One subsystem of Path2Models BMID000000142016, a genome-scale metabolic model of Sulfolobus islandicus (strain Y.N.15.51 / Yellowstone #2): 1 reaction and 2 genes.
The model assigns no subsystems; reactions are grouped by the KEGG pathway of their KEGG reaction, so a group may be only a fragment of its pathway. Arrows are two-way because the pipeline did not curate directions.

- sedoheptulose 7-phosphate(2-) + 1-deoxy-1-imino-D-erythrose 4-phosphate ⇌ 3-amino-3-deoxy-D-fructose 6-phosphate + D-ribose 5-phosphate in the intracellular. sedoheptulose-7-phosphate:D-glyceraldehyde-3-phosphate glycolaldehydetransferase (EC 2.2.1.-, 2.2.1.1), encoded by YN1551_RS04890 [YN1551_1007] or YN1551_RS04895 [YN1551_1008]. KEGG R06590.

Subsystem: Biosynthesis of ansamycins